One subsystem of genericHuman2 (SysBioChalmers/LiverCellMetabolismSimulation), a genome-scale metabolic model of Homo sapiens: 91 reactions and 108 genes.

1. HMR_7654, EC 2.7.4.21
   5-pp-inspP5 + H2O => myo-inositol-hexakisphosphate + Pi  (nucleus)
   Genes: IP6K2 or PPIP5K2 or IP6K3 or PPIP5K1 or IP6K1

2. HMR_8800, EC 2.7.1.151
   1D-myo-inositol-1,3,4,6-tetrakisphosphate + ATP => 1D-myo-inositol-1,3,4,5,6-pentakisphosphate + ADP  (nucleus)
   Genes: IPMK

3. HMR_8836, EC 2.7.4.21
   1D-myo-inositol-bisdiphosphate-tetrakisphosphate + 2 H2O => 1D-myo-inositol-1,3,4,5,6-pentakisphosphate + Pi + PPi  (nucleus)
   Genes: IP6K2 or PPIP5K2 or IP6K3 or PPIP5K1 or IP6K1

4. HMR_0663, EC 3.1.4.11
   H2O + PI pool => 1,2-diacylglycerol-LD-PI pool + inositol-1-phosphate  (cytosol)
   Genes: PLCB4 or PLCH1 or PLCD4 or PLCL1 or PLCG1 or PLCB2 or PLCE1 or PLCZ1 or PLCH2 or PLCB3 or PLCL2 or PLCD3 or ENSG00000182621 or PLCD1 or ENSG00000197943 or PLCXD2

5. HMR_4308, EC 5.5.1.4
   inositol-1-phosphate => glucose-6-phosphate  (cytosol)
   Genes: ISYNA1

6. HMR_6572, EC 5.5.1.4
   glucose-6-phosphate => 1D-myo-inositol-3-phosphate  (cytosol)
   Genes: ISYNA1

7. HMR_6571, EC 3.1.3.25
   1D-myo-inositol-3-phosphate + H2O => inositol + Pi  (cytosol)
   Genes: BPNT2 or IMPA1 or IMPA2

8. HMR_6539, EC 1.13.99.1
   inositol + O2 => glucuronate + H2O  (cytosol)
   Genes: MIOX

9. HMR_6540, EC 3.1.3.25
   H2O + inositol-1-phosphate => inositol + Pi  (cytosol)
   Genes: BPNT2 or IMPA1 or IMPA2

10. HMR_6542, EC 2.7.1.137
   ATP + PI pool => 1-phosphatidyl-1D-myo-inositol-3-phosphate + ADP  (cytosol)
   Genes: PIK3C3

11. HMR_6543, EC 3.1.3.64
   1-phosphatidyl-1D-myo-inositol-3-phosphate + H2O => PI pool + Pi  (cytosol)
   Genes: MTMR12 or MTM1

12. HMR_6546, EC 2.7.1.67
   ATP + PI pool => 1-phosphatidyl-1D-myo-inositol-4-phosphate + ADP  (cytosol)
   Genes: PI4K2B or PI4KB or PI4K2A or PI4KA or ENSG00000249967

13. HMR_6547, EC 3.1.3.-
   1-phosphatidyl-1D-myo-inositol-4-phosphate + H2O => PI pool + Pi  (cytosol)
   Genes: MTMR7 or PHPT1 or MTMR1 or MTMR2 or MTMR8 or TNS2 or NT5DC3 or FIG4 or PLPPR5 or NT5C or SGPP1 or CTDSPL2 or PTPRQ or MTMR6 or DUSP11 or PTPDC1 or PLPP7 or SGPP2 or MTMR14 or INPPL1 or PMPCA or INPP5F or NT5M or PLPP6 or SACM1L or MDP1

14. HMR_6579, EC 2.7.1.68
   ATP + PI pool => 1-phosphatidyl-1D-myo-inositol-5-phosphate + ADP  (cytosol)
   Genes: PIP5K1B or PIP5K1A or PIP5KL1 or PIP5K1C

15. HMR_6554, EC 2.7.1.149
   1-phosphatidyl-1D-myo-inositol-5-phosphate + ATP => ADP + phosphatidylinositol-4,5-bisphosphate  (cytosol)
   Genes: ENSG00000141720 or PIP4K2A or PIP4K2C

16. HMR_6552, EC 3.1.3.36
   H2O + phosphatidylinositol-4,5-bisphosphate => 1-phosphatidyl-1D-myo-inositol-4-phosphate + Pi  (cytosol)
   Genes: SYNJ2 or OCRL or INPP5E or SYNJ1 or INPP5B

17. HMR_6548, EC 2.7.1.154
   1-phosphatidyl-1D-myo-inositol-4-phosphate + ATP => 1-phosphatidyl-1D-myo-inositol-3,4-bisphosphate + ADP  (cytosol)
   Genes: PIK3C2A or PIK3C2B or PIK3C2G or PIK3R5

18. 1-Phosphatidyl-1D-Myo-Inositol-3, 4-Bisphosphate 4-Phosphohydrolase, EC 3.1.3.66
   1-phosphatidyl-1D-myo-inositol-3,4-bisphosphate + H2O => 1-phosphatidyl-1D-myo-inositol-3-phosphate + Pi  (cytosol)
   Genes: INPP4A or INPP4B

19. HMR_6544, EC 2.7.1.150
   1-phosphatidyl-1D-myo-inositol-3-phosphate + ATP => 1-phosphatidyl-myo-inositol-3,5-bisphosphate + ADP  (cytosol)
   Genes: PIKFYVE

20. HMR 6545, EC 3.1.3.-
   1-phosphatidyl-myo-inositol-3,5-bisphosphate + H2O => 1-phosphatidyl-1D-myo-inositol-3-phosphate + Pi  (cytosol)
   Genes: MTMR7 or PHPT1 or MTMR1 or MTMR2 or MTMR8 or TNS2 or NT5DC3 or FIG4 or PLPPR5 or NT5C or SGPP1 or CTDSPL2 or PTPRQ or MTMR6 or DUSP11 or PTPDC1 or PLPP7 or SGPP2 or MTMR14 or INPPL1 or PMPCA or INPP5F or NT5M or PLPP6 or SACM1L or MDP1

21. HMR_8813, EC 2.7.1.68
   1-phosphatidyl-1D-myo-inositol-3-phosphate + ATP => 1-phosphatidyl-1D-myo-inositol-3,4-bisphosphate + ADP  (cytosol)
   Genes: PIP5K1B or PIP5K1A or PIP5KL1 or PIP5K1C

22. Phosphatidylinositol-3, 4, 5-Trisphosphate 3-Phosphatase, EC 3.1.3.67
   1-phosphatidyl-1D-myo-inositol-3,4-bisphosphate + H2O => 1-phosphatidyl-1D-myo-inositol-4-phosphate + Pi  (cytosol)
   Genes: TPTE2 or PTEN

23. HMR_6551, EC 2.7.1.68
   1-phosphatidyl-1D-myo-inositol-4-phosphate + ATP => ADP + phosphatidylinositol-4,5-bisphosphate  (cytosol)
   Genes: PIP5K1B or PIP5K1A or PIP5KL1 or PIP5K1C

24. HMR_6553, EC 3.1.3.78
   H2O + phosphatidylinositol-4,5-bisphosphate => 1-phosphatidyl-1D-myo-inositol-5-phosphate + Pi  (cytosol)
   Genes: PIP4P2 or PIP4P1

25. Phosphatidylinositol-3, 4, 5-Trisphosphate 3-Phosphatase, EC 3.1.3.67
   1-phosphatidyl-1D-myo-inositol-5-phosphate + H2O => PI pool + Pi  (cytosol)
   Genes: TPTE2 or PTEN

26. HMR_8832, EC 3.1.4.11
   H2O + PI pool => 1,2-diacylglycerol-LD-TAG pool + inositol-1-phosphate  (cytosol)
   Genes: PLCB4 or PLCH1 or PLCD4 or PLCL1 or PLCG1 or PLCB2 or PLCE1 or PLCZ1 or PLCH2 or PLCB3 or PLCL2 or PLCD3 or ENSG00000182621 or PLCD1 or ENSG00000197943 or PLCXD2

27. HMR_6587, EC 2.7.1.137
   1-phosphatidyl-1D-myo-inositol-5-phosphate + ATP => 1-phosphatidyl-myo-inositol-3,5-bisphosphate + ADP  (cytosol)
   Genes: PIK3C3

28. HMR_8824, EC 2.7.1.137
   1-phosphatidyl-1D-myo-inositol-5-phosphate + ATP => ADP + phosphatidylinositol-3,5-bisphosphate  (cytosol)
   Genes: PIK3C3

29. HMR_6591, EC 3.1.3.-
   H2O + phosphatidylinositol-3,5-bisphosphate => 1-phosphatidyl-1D-myo-inositol-5-phosphate + Pi  (cytosol)
   Genes: MTMR7 or PHPT1 or MTMR1 or MTMR2 or MTMR8 or TNS2 or NT5DC3 or FIG4 or PLPPR5 or NT5C or SGPP1 or CTDSPL2 or PTPRQ or MTMR6 or DUSP11 or PTPDC1 or PLPP7 or SGPP2 or MTMR14 or INPPL1 or PMPCA or INPP5F or NT5M or PLPP6 or SACM1L or MDP1

30. 1-Phosphatidylinositol-4-Phosphate 5-Kinase, EC 2.7.1.68
   ATP + phosphatidylinositol-3,5-bisphosphate => ADP + phosphatidylinositol-3,4,5-trisphosphate  (cytosol)
   Genes: PIP5K1B or PIP5K1A or PIP5KL1 or PIP5K1C

31. HMR_6556, EC 3.1.3.67
   H2O + phosphatidylinositol-3,4,5-trisphosphate => phosphatidylinositol-4,5-bisphosphate + Pi  (cytosol)
   Genes: TPTE2 or PTEN

32. HMR_6555, EC 2.7.1.153
   ATP + phosphatidylinositol-4,5-bisphosphate => ADP + phosphatidylinositol-3,4,5-trisphosphate  (cytosol)
   Genes: PIK3CB or PIK3R2 or PIK3CG or PIK3R3 or PIK3CA or HCST or PIK3R5 or PIK3R1 or PIK3CD or ENSG00000174083

33. HMR_6557, EC 3.1.3.-
   H2O + phosphatidylinositol-3,4,5-trisphosphate => 1-phosphatidyl-1D-myo-inositol-3,4-bisphosphate + Pi  (cytosol)
   Genes: MTMR7 or PHPT1 or MTMR1 or MTMR2 or MTMR8 or TNS2 or NT5DC3 or FIG4 or PLPPR5 or NT5C or SGPP1 or CTDSPL2 or PTPRQ or MTMR6 or DUSP11 or PTPDC1 or PLPP7 or SGPP2 or MTMR14 or INPPL1 or PMPCA or INPP5F or NT5M or PLPP6 or SACM1L or MDP1

34. HMR_6592, EC 2.7.1.68
   1-phosphatidyl-1D-myo-inositol-3,4-bisphosphate + ATP => ADP + phosphatidylinositol-3,4,5-trisphosphate  (cytosol)
   Genes: PIP5K1B or PIP5K1A or PIP5KL1 or PIP5K1C

35. Phosphatidylinositol-3, 4, 5-Trisphosphate 3-Phosphatase, EC 3.1.3.67
   H2O + phosphatidylinositol-3,4,5-trisphosphate => phosphatidylinositol-3,5-bisphosphate + Pi  (cytosol)
   Genes: TPTE2 or PTEN

36. HMR_6559, EC 3.1.4.11
   H2O + phosphatidylinositol-4,5-bisphosphate => 1,2-diacylglycerol-LD-TAG pool + D-myo-inositol-1,4,5-trisphosphate  (cytosol)
   Genes: PLCB4 or PLCH1 or PLCD4 or PLCL1 or PLCG1 or PLCB2 or PLCE1 or PLCZ1 or PLCH2 or PLCB3 or PLCL2 or PLCD3 or ENSG00000182621 or PLCD1 or ENSG00000197943 or PLCXD2

37. HMR_6560, EC 3.1.3.56
   D-myo-inositol-1,4,5-trisphosphate + H2O => 1D-myo-inositol-1,4-bisphosphate + Pi  (cytosol)
   Genes: INPP5A or INPP5K or INPP5J

38. HMR_6561, EC 3.1.3.57
   1D-myo-inositol-1,4-bisphosphate + H2O => 1D-myo-inositol-4-phosphate + Pi  (cytosol)
   Genes: INPP1

39. HMR_6562, EC 3.1.3.25
   1D-myo-inositol-4-phosphate + H2O => inositol + Pi  (cytosol)
   Genes: BPNT2 or IMPA1 or IMPA2

40. HMR_8806
   1D-myo-inositol-1,4-bisphosphate + H2O => inositol-1-phosphate + Pi  (cytosol)

41. HMR_6563, EC 2.7.1.127
   ATP + D-myo-inositol-1,4,5-trisphosphate => 1D-myo-inositol-1,3,4,5-tetrakisphosphate + ADP  (cytosol)
   Genes: ITPKC or ITPKA or ITPKB

42. HMR_6564, EC 3.1.3.62
   1D-myo-inositol-1,3,4,5-tetrakisphosphate + H2O => D-myo-inositol-1,4,5-trisphosphate + Pi  (cytosol)
   Genes: MINPP1

43. HMR_6573, EC 2.7.1.151
   ATP + D-myo-inositol-1,4,5-trisphosphate => 1D-myo-inositol-1,4,5,6-tetrakisphosphate + ADP  (cytosol)
   Genes: IPMK

44. HMR_6574, EC 2.7.1.151
   1D-myo-inositol-1,4,5,6-tetrakisphosphate + ATP => 1D-myo-inositol-1,3,4,5,6-pentakisphosphate + ADP  (cytosol)
   Genes: IPMK

45. HMR_6575, EC 2.7.1.134
   1D-myo-inositol-1,3,4,5,6-pentakisphosphate + ADP <=> 1D-myo-inositol-3,4,5,6-tetrakisphosphate + ATP  (cytosol)
   Genes: ITPK1

46. HMR_6576, EC 2.7.1.158
   1D-myo-inositol-1,3,4,5,6-pentakisphosphate + ATP => ADP + myo-inositol-hexakisphosphate  (cytosol)
   Genes: IPPK

47. HMR_7652, EC 2.7.4.21
   ATP + myo-inositol-hexakisphosphate => 5-pp-inspP5 + ADP  (cytosol)
   Genes: IP6K2 or PPIP5K2 or IP6K3 or PPIP5K1 or IP6K1

48. HMR_7655, EC 3.6.1.52
   5-pp-inspP5 + H2O => myo-inositol-hexakisphosphate + Pi  (cytosol)
   Genes: ENSG00000112664 or NUDT10 or NUDT4 or NUDT11

49. HMR_7656, EC 2.7.4.24
   5-pp-inspP5 + ATP => 1D-myo-inositol-bisdiphosphate-tetrakisphosphate + ADP  (cytosol)
   Genes: PPIP5K2 or PPIP5K1

50. HMR_8835, EC 2.7.4.21
   1D-myo-inositol-bisdiphosphate-tetrakisphosphate + 2 H2O => 1D-myo-inositol-1,3,4,5,6-pentakisphosphate + Pi + PPi  (cytosol)
   Genes: IP6K2 or PPIP5K2 or IP6K3 or PPIP5K1 or IP6K1

51. HMR_6565, EC 3.1.3.56, 3.1.3.86
   1D-myo-inositol-1,3,4,5-tetrakisphosphate + H2O => 1D-myo-inositol-1,3,4-trisphosphate + Pi  (cytosol)
   Genes: INPP5A or INPP5K or INPP5D or INPP5J

52. HMR_6566, EC 2.7.1.159
   1D-myo-inositol-1,3,4-trisphosphate + ATP => 1D-myo-inositol-1,3,4,5-tetrakisphosphate + ADP  (cytosol)
   Genes: ITPK1

53. HMR_6567, EC 2.7.1.159
   1D-myo-inositol-1,3,4-trisphosphate + ATP => 1D-myo-inositol-1,3,4,6-tetrakisphosphate + ADP  (cytosol)
   Genes: ITPK1

54. HMR_6568, EC 2.7.1.140
   1D-myo-inositol-1,3,4,6-tetrakisphosphate + ATP => 1D-myo-inositol-1,3,4,5,6-pentakisphosphate + ADP  (cytosol)
   Genes: IPMK

55. HMR_6569, EC 3.1.3.57
   1D-myo-inositol-1,3,4-trisphosphate + H2O => 1D-myo-inositol-3,4-bisphosphate + Pi  (cytosol)
   Genes: INPP1

56. HMR_6570, EC 3.1.3.66
   1D-myo-inositol-3,4-bisphosphate + H2O => 1D-myo-inositol-3-phosphate + Pi  (cytosol)
   Genes: INPP4A or INPP4B

57. HMR_8801
   1D-myo-inositol-1,3,4-trisphosphate + H2O => inositol-1,3-bisphosphate + Pi  (cytosol)

58. HMR_8802
   H2O + inositol-1,3-bisphosphate => inositol-1-phosphate + Pi  (cytosol)

59. HMR_8822, EC 3.1.4.11
   1-phosphatidyl-1D-myo-inositol-4-phosphate + H2O => 1,2-diacylglycerol-LD-TAG pool + 1D-myo-inositol-1,4-bisphosphate  (cytosol)
   Genes: PLCB4 or PLCH1 or PLCD4 or PLCL1 or PLCG1 or PLCB2 or PLCE1 or PLCZ1 or PLCH2 or PLCB3 or PLCL2 or PLCD3 or ENSG00000182621 or PLCD1 or ENSG00000197943 or PLCXD2

60. HMR_8815, EC 2.7.1.68
   1-phosphatidyl-1D-myo-inositol-3-phosphate + ATP => ADP + phosphatidylinositol-3,5-bisphosphate  (cytosol)
   Genes: PIP5K1B or PIP5K1A or PIP5KL1 or PIP5K1C

61. 1-Phosphatidylinositol-4-Phosphate 5-Kinase, EC 2.7.1.68
   ATP + PI pool => 1-phosphatidyl-1D-myo-inositol-5-phosphate + ADP  (Golgi apparatus)
   Genes: PIP5K1B or PIP5K1A or PIP5KL1 or PIP5K1C Closed in the default model.

62. Phosphatidylinositol-3, 4, 5-Trisphosphate 3-Phosphatase, EC 3.1.3.67
   1-phosphatidyl-1D-myo-inositol-5-phosphate + H2O => PI pool + Pi  (Golgi apparatus)
   Genes: TPTE2 or PTEN Closed in the default model.

63. HMR_6588, EC 2.7.1.137
   1-phosphatidyl-1D-myo-inositol-5-phosphate + ATP => 1-phosphatidyl-myo-inositol-3,5-bisphosphate + ADP  (Golgi apparatus)
   Genes: PIK3C3 Closed in the default model.

64. HMR_6581, EC 2.7.1.68
   ATP + PI pool => 1-phosphatidyl-1D-myo-inositol-5-phosphate + ADP  (endoplasmic reticulum)
   Genes: PIP5K1B or PIP5K1A or PIP5KL1 or PIP5K1C

65. HMR_6585, EC 3.1.3.67
   1-phosphatidyl-1D-myo-inositol-5-phosphate + H2O => PI pool + Pi  (endoplasmic reticulum)
   Genes: TPTE2 or PTEN

66. HMR_8827, EC 2.7.1.154
   ATP + PI pool => 1-phosphatidyl-1D-myo-inositol-3-phosphate + ADP  (endoplasmic reticulum)
   Genes: PIK3C2A or PIK3C2B or PIK3C2G Closed in the default model.

67. HMR_6589, EC 2.7.1.137
   1-phosphatidyl-1D-myo-inositol-5-phosphate + ATP => 1-phosphatidyl-myo-inositol-3,5-bisphosphate + ADP  (endoplasmic reticulum)
   Genes: PIK3C3 Closed in the default model.

68. HMR_8825, EC 2.7.1.154
   1-phosphatidyl-1D-myo-inositol-5-phosphate + ATP => ADP + phosphatidylinositol-3,5-bisphosphate  (endoplasmic reticulum)
   Genes: PIK3C2A or PIK3C2B or PIK3C2G Closed in the default model.

69. HMR_8799, EC 2.7.1.151
   1D-myo-inositol-1,3,4,5-tetrakisphosphate + ATP => 1D-myo-inositol-1,3,4,5,6-pentakisphosphate + ADP  (nucleus)
   Genes: IPMK

70. HMR_8803, EC 2.7.1.151
   1D-myo-inositol-1,4,5,6-tetrakisphosphate + ATP => 1D-myo-inositol-1,3,4,5,6-pentakisphosphate + ADP  (nucleus)
   Genes: IPMK

71. HMR_8804, EC 2.7.1.151
   ATP + D-myo-inositol-1,4,5-trisphosphate => 1D-myo-inositol-1,4,5,6-tetrakisphosphate + ADP  (nucleus)
   Genes: IPMK

72. HMR_8805, EC 2.7.1.151
   ATP + D-myo-inositol-1,4,5-trisphosphate => 1D-myo-inositol-1,3,4,5-tetrakisphosphate + ADP  (nucleus)
   Genes: IPMK

73. HMR_8807, EC 3.1.3.67
   H2O + phosphatidylinositol-3,4,5-trisphosphate => phosphatidylinositol-4,5-bisphosphate + Pi  (nucleus)
   Genes: PTEN

74. HMR_8816
   ATP + phosphatidylinositol-4,5-bisphosphate => ADP + phosphatidylinositol-3,4,5-trisphosphate  (nucleus)

75. HMR_8808
   H2O + phosphatidylinositol-3,4,5-trisphosphate => 1-phosphatidyl-1D-myo-inositol-3,4-bisphosphate + Pi  (nucleus)

76. HMR_8809
   1-phosphatidyl-1D-myo-inositol-3,4-bisphosphate + H2O => 1-phosphatidyl-1D-myo-inositol-4-phosphate + Pi  (nucleus)

77. HMR_8819
   1-phosphatidyl-1D-myo-inositol-4-phosphate + ATP => 1-phosphatidyl-1D-myo-inositol-3,4-bisphosphate + ADP  (nucleus)

78. HMR_8810
   1-phosphatidyl-1D-myo-inositol-3,4-bisphosphate + H2O => 1-phosphatidyl-1D-myo-inositol-3-phosphate + Pi  (nucleus)

79. HMR_8812
   1-phosphatidyl-1D-myo-inositol-3-phosphate + H2O => PI pool + Pi  (nucleus)

80. HMR_8829
   ATP + PI pool => 1-phosphatidyl-1D-myo-inositol-3-phosphate + ADP  (nucleus)

81. HMR_8814
   1-phosphatidyl-1D-myo-inositol-3-phosphate + ATP => 1-phosphatidyl-1D-myo-inositol-3,4-bisphosphate + ADP  (nucleus)

82. HMR_8811
   1-phosphatidyl-1D-myo-inositol-3,4-bisphosphate + ATP => ADP + phosphatidylinositol-3,4,5-trisphosphate  (nucleus)

83. HMR_8830
   ATP + PI pool => 1-phosphatidyl-1D-myo-inositol-4-phosphate + ADP  (nucleus)

84. HMR_8820
   1-phosphatidyl-1D-myo-inositol-4-phosphate + H2O => PI pool + Pi  (nucleus)

85. HMR_8831
   ATP + PI pool => 1-phosphatidyl-1D-myo-inositol-5-phosphate + ADP  (nucleus)

86. HMR_8826
   1-phosphatidyl-1D-myo-inositol-5-phosphate + ATP => ADP + phosphatidylinositol-4,5-bisphosphate  (nucleus)

87. HMR_8817
   H2O + phosphatidylinositol-4,5-bisphosphate => 1-phosphatidyl-1D-myo-inositol-4-phosphate + Pi  (nucleus)

88. HMR_8821
   1-phosphatidyl-1D-myo-inositol-4-phosphate + ATP => ADP + phosphatidylinositol-4,5-bisphosphate  (nucleus)

89. HMR_8818, EC 3.1.4.11
   H2O + phosphatidylinositol-4,5-bisphosphate => 1,2-diacylglycerol-LD-TAG pool + D-myo-inositol-1,4,5-trisphosphate  (nucleus)
   Genes: ENSG00000182621

90. HMR_8823, EC 3.1.4.11
   1-phosphatidyl-1D-myo-inositol-4-phosphate + H2O => 1,2-diacylglycerol-LD-TAG pool + 1D-myo-inositol-1,4-bisphosphate  (nucleus)
   Genes: ENSG00000182621

91. HMR_8833, EC 3.1.4.11
   H2O + PI pool => 1,2-diacylglycerol-LD-TAG pool + inositol-1-phosphate  (nucleus)
   Genes: ENSG00000182621

Genes: PLCB4, PLCH1, PLCD4, PLCL1, PLCG1, PLCB2, PLCE1, PLCZ1, PLCH2, PLCB3, PLCL2, PLCD3, ENSG00000182621, PLCD1, ENSG00000197943, PLCXD2, ISYNA1, MIOX, BPNT2, IMPA1, IMPA2, PIK3C3, MTMR12, MTM1, PIKFYVE, MTMR7, PHPT1, MTMR1, MTMR2, MTMR8, TNS2, NT5DC3, FIG4, PLPPR5, NT5C, SGPP1, CTDSPL2, PTPRQ, MTMR6, DUSP11, PTPDC1, PLPP7, SGPP2, MTMR14, INPPL1, PMPCA, INPP5F, NT5M, PLPP6, SACM1L, MDP1, PI4K2B, PI4KB, PI4K2A, PI4KA, ENSG00000249967, PIK3C2A, PIK3C2B, PIK3C2G, PIK3R5, INPP4A, INPP4B, TPTE2, PTEN, PIP5K1B, PIP5K1A, PIP5KL1, PIP5K1C, SYNJ2, OCRL, INPP5E, SYNJ1, INPP5B, PIP4P2, PIP4P1, ENSG00000141720, PIP4K2A, PIP4K2C, PIK3CB, PIK3R2, PIK3CG, PIK3R3, PIK3CA, HCST, PIK3R1, PIK3CD, ENSG00000174083, INPP5A, INPP5K, INPP5J, INPP1, ITPKC, ITPKA, ITPKB, MINPP1, INPP5D, ITPK1, IPMK, IPPK, IP6K2, PPIP5K2, IP6K3, PPIP5K1, IP6K1, ENSG00000112664, NUDT10, NUDT4, NUDT11

Subsystem: Inositol phosphate metabolism